Nicotinate and nicotinamide metabolism - Streptococcus suis TL13 (serotype 16)
KEGG pathway ssut00760
Organism: Streptococcus suis TL13 (serotype 16) (Prokaryotes > Bacteria > Bacilli > Streptococcus)
Genes are placed on KEGG's reference pathway by orthology. The organism may not use every step.
Class: Metabolism > Metabolism of cofactors and vitamins

## Reactions
Nicotinate D-ribonucleotide <=> Deamino-NAD+. ATP + Nicotinate D-ribonucleotide <=> Diphosphate + Deamino-NAD+ (R03005, EC 2.7.7.18). Catalysed by nicotinate-nucleotide adenylyltransferase: nadD (TL13_0404).
Deamino-NAD+ => NAD+. ATP + Deamino-NAD+ + Ammonia <=> AMP + Diphosphate + NAD+ (R00189, EC 6.3.1.5). Catalysed by NAD+ synthase: TL13_1478.
Nicotinate D-ribonucleotide <=> Nicotinate. Nicotinate D-ribonucleotide + Diphosphate + ADP + Orthophosphate <=> Nicotinate + 5-Phospho-alpha-D-ribose 1-diphosphate + ATP + H2O + H+ (R01724, EC 6.3.4.21). Catalysed by nicotinate phosphoribosyltransferase: TL13_1477.
Nicotinate D-ribonucleotide => Nicotinate D-ribonucleoside. Nicotinate D-ribonucleotide + H2O <=> Nicotinate D-ribonucleoside + Orthophosphate (R03346, EC 3.1.3.5). Catalysed by 2',3'-cyclic-nucleotide 2'-phosphodiesterase / 3'-nucleotidase / 5'-nucleotidase: sntC (TL13_0921); 5'-nucleotidase / UDP-sugar diphosphatase: TL13_1916.
Nicotinate D-ribonucleoside <=> Nicotinate. Nicotinate D-ribonucleoside + Orthophosphate <=> Nicotinate + alpha-D-Ribose 1-phosphate + H+ (R02295, EC 2.4.2.1). Catalysed by purine-nucleoside phosphorylase: punA (TL13_1256); purine-nucleoside phosphorylase: deoD (TL13_1255).
Nicotinamide D-ribonucleotide <=> NAD+. ATP + Nicotinamide D-ribonucleotide <=> Diphosphate + NAD+ (R00137, EC 2.7.7.18). Catalysed by nicotinate-nucleotide adenylyltransferase: nadD.
NAD+ => NADP+. ATP + NAD+ <=> ADP + NADP+ (R00104, EC 2.7.1.23). Catalysed by NAD+ kinase: ppnK (TL13_0882).
Nicotinamide D-ribonucleotide => Nicotinamide-beta-riboside. Nicotinamide D-ribonucleotide + H2O <=> Nicotinamide-beta-riboside + Orthophosphate (R02323, EC 3.1.3.5). Catalysed by 2',3'-cyclic-nucleotide 2'-phosphodiesterase / 3'-nucleotidase / 5'-nucleotidase: sntC; 5'-nucleotidase / UDP-sugar diphosphatase: TL13_1916.
Nicotinamide-beta-riboside <=> Nicotinamide. Nicotinamide-beta-riboside + Orthophosphate <=> Nicotinamide + alpha-D-Ribose 1-phosphate (R02294, EC 2.4.2.1). Catalysed by purine-nucleoside phosphorylase: punA; purine-nucleoside phosphorylase: deoD.

## Compounds on the reference map, across all species
NAD+; NADP+; Pyruvate; Succinate; L-Aspartate; Glycerone phosphate; Fumarate; Nicotinamide; Propanoate; Succinate semialdehyde; Nicotinate; 4-Aminobutanoate; Nicotinamide D-ribonucleotide; Nicotine; Deamino-NAD+; 2,3-Dimethylmaleate; 6-Hydroxynicotinate; (S)-6-Hydroxynicotine; 2,5-Dihydroxypyridine; Nicotinate D-ribonucleotide; 6-Hydroxypseudooxynicotine; Maleic acid; Maleamate; Methylitaconate; 1-Methylnicotinamide; 2-Methyleneglutarate; (R)-6-Hydroxynicotine; 2,6-Dihydroxypyridine; Nicotinamide-beta-riboside; 2,3,6-Trihydroxypyridine; (2R,3S)-2,3-Dimethylmalate; Quinolinate; 6-Oxo-1,4,5,6-tetrahydronicotinate; Nicotinurate; Iminoaspartate; Nicotinate D-ribonucleoside; N1-Methyl-2-pyridone-5-carboxamide; N1-Methyl-4-pyridone-5-carboxamide; 1-Methylpyrrolinium; 2,6-Dihydroxynicotinate; 2,6-Dihydroxypseudooxynicotine; 4-Methylaminobutyrate; 2,6-Dihydroxy-N-methylmyosmine; Blue pigment; 2-Formylglutarate; (R)-Nicotine; (S)-2-(Hydroxymethyl)glutarate; N-Formylmaleamic acid; 4-Oxo-1-(3-pyridyl)-1-butanone; 3-Succinoylpyridine; 6-Hydroxy-3-succinoylpyridine; Pseudooxynicotine; 3,3'-Bipyridine-2,2',5,5',6,6'-hexol; 5-(N-Methyl-4,5-dihydro-1H-pyrrol-2-yl)pyridin-2-ol; N-Methylmyosmine

## Related pathways
Citrate cycle (TCA cycle); Alanine, aspartate and glutamate metabolism; Tryptophan metabolism; Pyruvate metabolism; C5-Branched dibasic acid metabolism
